One subsystem of AGORA2 Enterococcus faecalis B1290, a genome-scale metabolic model of Enterococcus faecalis B1290, version 2.01: 3 reactions and 2 genes.

1. Phosphoglycolate Phosphatase, EC 3.1.3.18
   2-phosphonatoglycolate(3-) + H2O -> glycolate + phosphate  (cytosol)
   Genes: QAG_RS20335

2. tartronate semialdehyde reductase irreversible
   2-Hydroxy-3-oxopropanoate + H+ + NADH -> D-glycerate + NAD+  (cytosol)
   Genes: QAG_RS12730

3. tartronate semialdehyde reductase, NADP, EC 1.1.1.60
   2-Hydroxy-3-oxopropanoate + H+ + NADPH <-> D-glycerate + NADP+  (cytosol)
   Genes: QAG_RS12730

Subsystem: Glyoxylate and dicarboxylate metabolism